Tyrosine metabolism in Oribacterium sinus F0268
Subsystem of AGORA 1.03 Oribacterium sinus F0268, a genome-scale metabolic model of Oribacterium sinus F0268. It holds 4 reactions and 5 genes.

1. 3, 4-Dihydroxyphenylethyleneglycol:NAD+ Oxidoreductase (34DHOXPEGOX), EC 1.1.1.1
   3,4-Dihydroxymandelaldehyde + H+ + NADH <=> 3,4-Dihydroxyphenylethyleneglycol + NAD+  (cytosol)
   Genes: g.2530.peg.242

2. prephenate dehydrogenase (PPND), EC 1.3.1.12
   NAD+ + Prephenate => 3-(4-hydroxyphenyl)pyruvate + CO2 + NADH  (cytosol)
   Genes: 585501.3.peg.1852

3. Tyrosine Transaminase (TYRTA), EC 2.6.1.1, 2.6.1.5, 2.6.1.57
   2-Oxoglutarate + L-tyrosine <=> 3-(4-hydroxyphenyl)pyruvate + L-glutamate(1-)  (cytosol)
   Genes: (g.2530.peg.1585 or g.2530.peg.298) or g.2530.peg.1585

4. PrephenateNADP+ oxidoreductase(decarboxylating) (PPND2), EC 1.3.1.13
   NADP+ + Prephenate => 3-(4-hydroxyphenyl)pyruvate + CO2 + NADPH  (cytosol)
   Genes: g.2530.peg.188